A KEGG organism pathway
Organism: Candidatus Kuenenia stuttgartensis (Prokaryotes > Bacteria > Planctomycetota > Kuenenia)
Derived from the reference map by orthology, which does not show that the pathway is active here.
Only part of this genome's gene assignments is listed here.

[Reaction sequence 1]
1) beta-D-Glucose 6-phosphate <=> D-Glucono-1,5-lactone 6-phosphate. beta-D-Glucose 6-phosphate + NADP+ <=> D-Glucono-1,5-lactone 6-phosphate + NADPH + H+ (R02736, EC 1.1.1.363, 1.1.1.49). Catalysed by glucose-6-phosphate 1-dehydrogenase: zwf (KSMBR1_2015), zwf (KSMBR1_3962). Alternatively: beta-D-Glucose 6-phosphate + NAD+ <=> D-Glucono-1,5-lactone 6-phosphate + NADH + H+ (R10907, EC 1.1.1.363). Catalysed by glucose-6-phosphate 1-dehydrogenase: zwf.
2) D-Glucono-1,5-lactone 6-phosphate <=> 6-Phospho-D-gluconate. D-Glucono-1,5-lactone 6-phosphate + H2O <=> 6-Phospho-D-gluconate (R02035, EC 3.1.1.31). Catalysed by 6-phosphogluconolactonase: pgl_1 (KSMBR1_2014).
3) 6-Phospho-D-gluconate <=> D-Ribulose 5-phosphate. 6-Phospho-D-gluconate + NADP+ <=> D-Ribulose 5-phosphate + CO2 + NADPH + H+ (R01528, EC 1.1.1.44). Catalysed by 6-phosphogluconate dehydrogenase: gnd_1 (KSMBR1_2016), gnd_2 (KSMBR1_3963). Alternatively: 6-Phospho-D-gluconate + NAD+ <=> D-Ribulose 5-phosphate + CO2 + NADH + H+ (R10221, EC 1.1.1.343). Catalysed by 6-phosphogluconate dehydrogenase: gnd_1, gnd_2.
4) D-Ribulose 5-phosphate <=> D-Xylulose 5-phosphate (R01529, EC 5.1.3.1). Catalysed by ribulose-phosphate 3-epimerase: rpe (KSMBR1_1405).
5) From the product of step 3: D-Ribulose 5-phosphate <=> D-Ribose 5-phosphate. D-Ribose 5-phosphate <=> D-Ribulose 5-phosphate (R01056, EC 5.3.1.6). Catalysed by ribose 5-phosphate isomerase B: rpiB (KSMBR1_0094), rpiB (KSMBR1_1350).
6) D-Ribose 5-phosphate + D-Xylulose 5-phosphate <=> Sedoheptulose 7-phosphate + D-Glyceraldehyde 3-phosphate. Sedoheptulose 7-phosphate + D-Glyceraldehyde 3-phosphate <=> D-Ribose 5-phosphate + D-Xylulose 5-phosphate (R01641, EC 2.2.1.1). Catalysed by transketolase: tkt (KSMBR1_1753), KSMBR1_2299, dxs_2 (KSMBR1_2300), tktA (KSMBR1_3967).
7) Sedoheptulose 7-phosphate + D-Glyceraldehyde 3-phosphate <=> D-Erythrose 4-phosphate + D-Fructose 6-phosphate (R08575, EC 2.2.1.2). Catalysed by transaldolase: fsaA (KSMBR1_2523), talB (KSMBR1_2585), fsaA (KSMBR1_3948), talA (KSMBR1_3964).
8) D-Erythrose 4-phosphate + D-Xylulose 5-phosphate <=> D-Fructose 6-phosphate + D-Glyceraldehyde 3-phosphate. D-Fructose 6-phosphate + D-Glyceraldehyde 3-phosphate <=> D-Erythrose 4-phosphate + D-Xylulose 5-phosphate (R01067, EC 2.2.1.1). Catalysed by transketolase: tkt, KSMBR1_2299, dxs_2, tktA.
9) D-Fructose 6-phosphate <=> alpha-D-Glucose 6-phosphate. alpha-D-Glucose 6-phosphate <=> D-Fructose 6-phosphate (R13199, EC 5.3.1.9). Catalysed by glucose-6-phosphate isomerase: gpi (KSMBR1_2751).
10) alpha-D-Glucose 6-phosphate <=> beta-D-Glucose 6-phosphate (R02739, EC 5.3.1.9). Catalysed by glucose-6-phosphate isomerase: gpi.

[Reaction sequence 2]
1) D-Ribulose 5-phosphate + Formaldehyde <=> D-arabino-Hex-3-ulose 6-phosphate (R05338, EC 4.1.2.43). Catalysed by 3-hexulose-6-phosphate synthase / 6-phospho-3-hexuloisomerase: KSMBR1_1055.
2) D-arabino-Hex-3-ulose 6-phosphate <=> D-Fructose 6-phosphate (R05339, EC 5.3.1.27). Catalysed by 6-phospho-3-hexuloisomerase: KSMBR1_3739; 3-hexulose-6-phosphate synthase / 6-phospho-3-hexuloisomerase: KSMBR1_1055.
3) D-Fructose 6-phosphate <=> D-Fructose 1,6-bisphosphate. ATP + D-Fructose 6-phosphate <=> ADP + D-Fructose 1,6-bisphosphate (R00756, EC 2.7.1.11). Catalysed by ATP-dependent phosphofructokinase / diphosphate-dependent phosphofructokinase: pfk (KSMBR1_2241).
4) D-Fructose 1,6-bisphosphate <=> D-Glyceraldehyde 3-phosphate. D-Fructose 1,6-bisphosphate <=> Glycerone phosphate + D-Glyceraldehyde 3-phosphate (R01068, EC 4.1.2.13). Catalysed by fructose-bisphosphate aldolase, class II: fba_2 (KSMBR1_1274).

[Reaction sequence 3]
1) Nitrite <=> Nitric oxide. Nitric oxide + H2O + Ferricytochrome c <=> Nitrite + Ferrocytochrome c + H+ (R00783, EC 1.7.2.1). Catalysed by nitrite reductase (NO-forming) / hydroxylamine reductase: nirS (KSMBR1_0452). Alternatively: Nitric oxide + H2O + Oxidized azurin <=> Nitrite + Reduced azurin + H+ (R00785, EC 1.7.2.1). Catalysed by nitrite reductase (NO-forming) / hydroxylamine reductase: nirS.
2) Nitric oxide + Ammonia <=> Hydrazine. Nitric oxide + Ammonia + 3 Ferrocytochrome c <=> Hydrazine + H2O + 3 Ferricytochrome c (R09799, EC 1.7.2.7). Catalysed by hydrazine synthase subunit: hzsC_3 (KSMBR1_2703), hzsC_1 (KSMBR1_2711), hzsC_2 (KSMBR1_3601); hydrazine synthase subunit: hzsB_3 (KSMBR1_2704), hzsB_1 (KSMBR1_2712), hzsB_2 (KSMBR1_3602); hydrazine synthase subunit: hzsA_1 (KSMBR1_2713), hzsA_2 (KSMBR1_3603).
3) Hydrazine <=> Nitrogen. Hydrazine + 4 Ferricytochrome c <=> Nitrogen + 4 Ferrocytochrome c (R07174, EC 1.7.2.8). Catalysed by hydrazine dehydrogenase: hdh (KSMBR1_1220), hdh (KSMBR1_2369).

[Reaction sequence 4]
1) Phosphoenolpyruvate + CO2 <=> Oxaloacetate. Orthophosphate + Oxaloacetate <=> H2O + Phosphoenolpyruvate + CO2 (R00345, EC 4.1.1.31). Catalysed by phosphoenolpyruvate carboxylase: KSMBR1_1820.
2) Oxaloacetate <=> (S)-Malate. (S)-Malate + NAD+ <=> Oxaloacetate + NADH + H+ (R00342, EC 1.1.1.37). Catalysed by malate dehydrogenase: mdh (KSMBR1_3373).

[Reaction sequence 5 (genes listed for only part of it)]
1) Acetyl-CoA <=> Pyruvate. 2 Reduced ferredoxin + Acetyl-CoA + CO2 + 2 H+ <=> 2 Oxidized ferredoxin + Pyruvate + CoA (R01196, EC 1.2.7.1, 1.2.7.11). Catalysed by pyruvate ferredoxin oxidoreductase alpha subunit: KSMBR1_2883; pyruvate ferredoxin oxidoreductase beta subunit: KSMBR1_2881; pyruvate ferredoxin oxidoreductase gamma subunit: KSMBR1_2156; 2-oxoglutarate/2-oxoacid ferredoxin oxidoreductase subunit alpha: KSMBR1_2067, porA (KSMBR1_2665), KSMBR1_3321; 2-oxoglutarate/2-oxoacid ferredoxin oxidoreductase subunit beta: KSMBR1_2068, porB (KSMBR1_2666), KSMBR1_3320; pyruvate-ferredoxin/flavodoxin oxidoreductase: nifJ (KSMBR1_0247). Alternatively: Pyruvate + CoA + Oxidized flavodoxin <=> Acetyl-CoA + CO2 + Reduced flavodoxin (R10866, EC 1.2.8.1). Catalysed by pyruvate-ferredoxin/flavodoxin oxidoreductase: nifJ.
2) Pyruvate <=> Phosphoenolpyruvate. ATP + Pyruvate + Orthophosphate <=> AMP + Phosphoenolpyruvate + Diphosphate (R00206, EC 2.7.9.1). Catalysed by pyruvate, orthophosphate dikinase: ppsA (KSMBR1_2838).
3) Phosphoenolpyruvate <=> Oxaloacetate. Reaction R00345 (KSMBR1_1820), as in step 1 of reaction sequence 4.
- Alternative to steps 2-3: Pyruvate <=> Oxaloacetate. ATP + Pyruvate + HCO3- <=> ADP + Orthophosphate + Oxaloacetate (R00344, EC 6.4.1.1). Catalysed by pyruvate carboxylase: pyc (KSMBR1_1159); pyruvate carboxylase subunit B: oadA (KSMBR1_1800).
4) Oxaloacetate <=> (S)-Malate. Reaction R00342 (mdh), as in step 2 of reaction sequence 4.
5) (S)-Malate <=> Fumarate. (S)-Malate <=> Fumarate + H2O (R01082, EC 4.2.1.2). Catalysed by fumarate hydratase subunit alpha: KSMBR1_1007; fumarate hydratase subunit beta: KSMBR1_1006.
6) Fumarate <=> Succinate. Quinone + Succinate <=> Hydroquinone + Fumarate (R02164, EC 1.3.5.1). Catalysed by succinate dehydrogenase flavoprotein subunit: sdhA (KSMBR1_2357); succinate dehydrogenase iron-sulfur subunit: frdB (KSMBR1_2005); succinate dehydrogenase cytochrome b subunit: sdhC (KSMBR1_2358); succinate dehydrogenase membrane anchor subunit: sdhD (KSMBR1_2359).
7) Succinate <=> Succinyl-CoA. ATP + Succinate + CoA <=> ADP + Orthophosphate + Succinyl-CoA (R00405, EC 6.2.1.5). Catalysed by succinyl-CoA synthetase alpha subunit: sucD (KSMBR1_2159); succinyl-CoA synthetase beta subunit: sucC (KSMBR1_2158).
8) Succinyl-CoA <=> 2-Oxoglutarate. 2 Reduced ferredoxin + Succinyl-CoA + CO2 + 2 H+ <=> 2 Oxidized ferredoxin + 2-Oxoglutarate + CoA (R01197, EC 1.2.7.11, 1.2.7.3). Catalysed by 2-oxoglutarate/2-oxoacid ferredoxin oxidoreductase subunit alpha: KSMBR1_2067, porA, KSMBR1_3321; 2-oxoglutarate/2-oxoacid ferredoxin oxidoreductase subunit beta: KSMBR1_2068, porB, KSMBR1_3320; 2-oxoglutarate ferredoxin oxidoreductase subunit delta: KSMBR1_2066; 2-oxoglutarate ferredoxin oxidoreductase subunit gamma: korC (KSMBR1_1008), KSMBR1_2069.
9) 2-Oxoglutarate <=> Isocitrate. Isocitrate + NADP+ <=> 2-Oxoglutarate + CO2 + NADPH + H+ (R00267, EC 1.1.1.42). Catalysed by isocitrate dehydrogenase: icdA (KSMBR1_3471).
10) Isocitrate <=> cis-Aconitate. Isocitrate <=> cis-Aconitate + H2O (R01900, EC 4.2.1.3). Catalysed by aconitate hydratase: acnA (KSMBR1_2725).
11) cis-Aconitate <=> Citrate. Citrate <=> cis-Aconitate + H2O (R01325, EC 4.2.1.3). Catalysed by aconitate hydratase: acnA.
12) Citrate <=> (3S)-Citryl-CoA. Reaction R01322.
13) (3S)-Citryl-CoA <=> Oxaloacetate + Acetyl-CoA. Reaction R00354.

[Reaction sequence 6 (genes listed for only part of it)]
1) CO2 + D-Ribulose 1,5-bisphosphate <=> 3-Phospho-D-glycerate. Reaction R00024.
2) 3-Phospho-D-glycerate <=> 3-Phospho-D-glyceroyl phosphate. ATP + 3-Phospho-D-glycerate <=> ADP + 3-Phospho-D-glyceroyl phosphate (R01512, EC 2.7.2.3). Catalysed by phosphoglycerate kinase: pgk (KSMBR1_1404).
3) 3-Phospho-D-glyceroyl phosphate <=> D-Glyceraldehyde 3-phosphate. D-Glyceraldehyde 3-phosphate + Orthophosphate + NAD+ <=> 3-Phospho-D-glyceroyl phosphate + NADH + H+ (R01061, EC 1.2.1.12). Catalysed by glyceraldehyde 3-phosphate dehydrogenase (phosphorylating): gap (KSMBR1_1403).
4) D-Glyceraldehyde 3-phosphate <=> Glycerone phosphate (R01015, EC 5.3.1.1). Catalysed by triosephosphate isomerase (TIM): tpiA (KSMBR1_0356).
5) D-Glyceraldehyde 3-phosphate + Glycerone phosphate <=> D-Fructose 1,6-bisphosphate. Reaction R01068 (fba_2), as in step 4 of reaction sequence 2.
6) D-Fructose 1,6-bisphosphate <=> D-Fructose 6-phosphate. D-Fructose 1,6-bisphosphate + H2O <=> D-Fructose 6-phosphate + Orthophosphate (R00762, EC 3.1.3.11). Catalysed by fructose-1,6-bisphosphatase I: fbp (KSMBR1_1273).
7) D-Fructose 6-phosphate + D-Glyceraldehyde 3-phosphate <=> D-Erythrose 4-phosphate + D-Xylulose 5-phosphate. Reaction R01067 (tkt, KSMBR1_2299, dxs_2, tktA), as in step 8 of reaction sequence 1.
8) D-Erythrose 4-phosphate + Glycerone phosphate <=> Sedoheptulose 1,7-bisphosphate. Sedoheptulose 1,7-bisphosphate <=> Glycerone phosphate + D-Erythrose 4-phosphate (R01829, EC 4.1.2.13). Catalysed by fructose-bisphosphate aldolase, class II: fba_2.
9) From the product of step 7: D-Erythrose 4-phosphate + D-Fructose 6-phosphate <=> Sedoheptulose 7-phosphate + D-Glyceraldehyde 3-phosphate. Reaction R08575 (fsaA, talB, talA), as in step 7 of reaction sequence 1.
10) From the product of step 8: Sedoheptulose 1,7-bisphosphate <=> Sedoheptulose 7-phosphate. Reaction R01845.
11) Sedoheptulose 7-phosphate + D-Glyceraldehyde 3-phosphate <=> D-Ribose 5-phosphate + D-Xylulose 5-phosphate. Reaction R01641 (tkt, KSMBR1_2299, dxs_2, tktA), as in step 6 of reaction sequence 1.
12) D-Ribose 5-phosphate <=> D-Ribulose 5-phosphate. Reaction R01056 (rpiB), as in step 5 of reaction sequence 1.
13) From the product of step 11: D-Xylulose 5-phosphate <=> D-Ribulose 5-phosphate. Reaction R01529 (rpe), as in step 4 of reaction sequence 1.
14) D-Ribulose 5-phosphate <=> D-Ribulose 1,5-bisphosphate. Reaction R01523.

[Reaction sequence 7]
1) CO2 <=> CO. CO + H2O + 2 Oxidized ferredoxin <=> CO2 + 2 Reduced ferredoxin + 2 H+ (R07157, EC 1.2.7.4). Catalysed by anaerobic carbon-monoxide dehydrogenase iron sulfur subunit: cooF (KSMBR1_2434); anaerobic carbon-monoxide dehydrogenase catalytic subunit: cdh_acsA (KSMBR1_1326), acsA_2 (KSMBR1_3765).
2) From the substrate of step 1: CO2 <=> Formate. Formate + NADP+ <=> CO2 + NADPH + H+ (R00134, EC 1.17.1.10). Catalysed by formate dehydrogenase (NADP+) beta subunit: KSMBR1_3796.
3) Formate + Tetrahydrofolate <=> 10-Formyltetrahydrofolate. Tetrahydrofolate + Formate + ATP <=> ADP + Orthophosphate + 10-Formyltetrahydrofolate (R00943, EC 6.3.4.3). Catalysed by formate--tetrahydrofolate ligase: ftsH_6 (KSMBR1_3178).
4) 10-Formyltetrahydrofolate <=> 5,10-Methenyltetrahydrofolate. 5,10-Methenyltetrahydrofolate + H2O <=> 10-Formyltetrahydrofolate + H+ (R01655, EC 3.5.4.9). Catalysed by methylenetetrahydrofolate dehydrogenase (NADP+) / methenyltetrahydrofolate cyclohydrolase: folD (KSMBR1_3289).
5) 5,10-Methenyltetrahydrofolate <=> 5,10-Methylenetetrahydrofolate. 5,10-Methylenetetrahydrofolate + NADP+ <=> 5,10-Methenyltetrahydrofolate + NADPH (R01220, EC 1.5.1.5). Catalysed by methylenetetrahydrofolate dehydrogenase (NADP+) / methenyltetrahydrofolate cyclohydrolase: folD.
6) 5,10-Methylenetetrahydrofolate <=> 5-Methyltetrahydrofolate. 5-Methyltetrahydrofolate + NAD+ <=> 5,10-Methylenetetrahydrofolate + NADH + H+ (R07168, EC 1.5.1.54). Catalysed by methylenetetrahydrofolate reductase (NADH): metF (KSMBR1_2233).
7) CO + 5-Methyltetrahydrofolate <=> Tetrahydrofolate + Acetyl-CoA. 5-Methyltetrahydrofolate + Co(I) corrinoid protein + H+ <=> Methyl-Co(III) corrinoid protein + Tetrahydrofolate (R02289, EC 2.1.1.258). Catalysed by 5-methyltetrahydrofolate corrinoid/iron sulfur protein methyltransferase: acsE (KSMBR1_1319). Then: Acetyl-CoA + Co(I) corrinoid protein + H+ <=> CO + Methyl-Co(III) corrinoid protein + CoA (R08433, EC 2.3.1.169). Catalysed by acetyl-CoA synthase: codh_acsB (KSMBR1_1325). Alternatively: Tetrahydrofolate + Acetyl-CoA <=> 5-Methyltetrahydrofolate + CoA + CO (R10243, EC 2.1.1.258, 2.3.1.169). Catalysed by acetyl-CoA decarbonylase/synthase, CODH/ACS complex subunit delta: acsD (KSMBR1_1320); acetyl-CoA decarbonylase/synthase, CODH/ACS complex subunit gamma: acsC_1 (KSMBR1_1323); acetyl-CoA synthase: codh_acsB; 5-methyltetrahydrofolate corrinoid/iron sulfur protein methyltransferase: acsE.

[Reaction sequence 8 (genes listed for only part of it)]
1) Glycine <=> L-Serine. 5,10-Methylenetetrahydrofolate + Glycine + H2O <=> Tetrahydrofolate + L-Serine (R00945, EC 2.1.2.1). Catalysed by glycine hydroxymethyltransferase: glyA (KSMBR1_1452).
2) L-Serine <=> Hydroxypyruvate. Reaction R00588.
3) Hydroxypyruvate <=> D-Glycerate. Reaction R01388.
4) D-Glycerate <=> 2-Phospho-D-glycerate. D-Glycerate + ATP <=> 2-Phospho-D-glycerate + ADP (R08572, EC 2.7.1.165). Catalysed by glycerate 2-kinase: KSMBR1_1258.
5) 2-Phospho-D-glycerate <=> Phosphoenolpyruvate. 2-Phospho-D-glycerate <=> Phosphoenolpyruvate + H2O (R00658, EC 4.2.1.11). Catalysed by enolase 1/2/3: eno (KSMBR1_1282).
6) Phosphoenolpyruvate <=> Oxaloacetate. Reaction R00345 (KSMBR1_1820), as in step 1 of reaction sequence 4.
7) Oxaloacetate <=> (S)-Malate. Reaction R00342 (mdh), as in step 2 of reaction sequence 4.
8) (S)-Malate <=> L-Malyl-CoA. Reaction R01256.
9) L-Malyl-CoA <=> Glyoxylate. Reaction R00473.
10) Glyoxylate <=> Glycine. Reaction R00588.

[Reaction sequence 9]
1) Sulfate <=> Adenylyl sulfate. ATP + Sulfate <=> Diphosphate + Adenylyl sulfate (R00529, EC 2.7.7.4). Catalysed by sulfate adenylyltransferase: sat (KSMBR1_3874).
2) Adenylyl sulfate <=> 3'-Phosphoadenylyl sulfate. ATP + Adenylyl sulfate <=> ADP + 3'-Phosphoadenylyl sulfate (R00509, EC 2.7.1.25). Catalysed by adenylylsulfate kinase: cysC (KSMBR1_1183), cysC (KSMBR1_3957).
3) 3'-Phosphoadenylyl sulfate <=> Sulfite. Thioredoxin + 3'-Phosphoadenylyl sulfate <=> Thioredoxin disulfide + Sulfite + Adenosine 3',5'-bisphosphate (R02021, EC 1.8.4.8). Catalysed by phosphoadenosine phosphosulfate reductase: cysH (KSMBR1_3646).
4) Sulfite <=> Hydrogen sulfide. Hydrogen sulfide + 3 NADP+ + 3 H2O <=> Sulfite + 3 NADPH + 3 H+ (R00858, EC 1.8.1.2). Catalysed by anaerobic sulfite reductase subunit C: asrC_2 (KSMBR1_3802).

[Reaction sequence 10 (genes listed for only part of it)]
1) Nitrate <=> Nitrite. Nitrite + H2O + 2 Oxidized ferredoxin <=> Nitrate + 2 Reduced ferredoxin (R00791, EC 1.7.7.2). Catalysed by ferredoxin-nitrate reductase: napA (KSMBR1_2185). Alternatively: Nitrite + Acceptor + H2O <=> Nitrate + Reduced acceptor (R00798, EC 1.7.99.-). Catalysed by nitrate reductase / nitrite oxidoreductase, alpha subunit: nrxA (KSMBR1_1455); nitrate reductase / nitrite oxidoreductase, beta subunit: nrxB (KSMBR1_1458).
2) Nitrite <=> Ammonia. Reaction R00790 or R00787 or R00789.

[Further reactions]
- Acetyl-CoA <=> Malonyl-CoA. ATP + Acetyl-CoA + HCO3- <=> ADP + Orthophosphate + Malonyl-CoA (R00742, EC 6.4.1.2). Catalysed by acetyl-CoA carboxylase, biotin carboxylase subunit: accC (KSMBR1_3595); acetyl-CoA carboxylase carboxyl transferase subunit alpha: accA (KSMBR1_1285); acetyl-CoA carboxylase carboxyl transferase subunit beta: accD (KSMBR1_1406); acetyl-CoA carboxylase biotin carboxyl carrier protein: accB (KSMBR1_3594).
- Oxaloacetate + Acetyl-CoA <=> Citrate. Citrate + CoA <=> Acetyl-CoA + H2O + Oxaloacetate (R00351, EC 2.3.3.3). Catalysed by citrate (Re)-synthase: cimA (KSMBR1_2157).
- Isocitrate <=> Oxalosuccinate. Isocitrate + NADP+ <=> Oxalosuccinate + NADPH + H+ (R01899, EC 1.1.1.42). Catalysed by isocitrate dehydrogenase: icdA.
- Oxalosuccinate <=> 2-Oxoglutarate. Oxalosuccinate <=> 2-Oxoglutarate + CO2 (R00268, EC 1.1.1.42). Catalysed by isocitrate dehydrogenase: icdA.
- 2-Oxoglutarate <=> L-Glutamate. L-Glutamate + NADP+ + H2O <=> 2-Oxoglutarate + Ammonia + NADPH + H+ (R00248, EC 1.4.1.3). Catalysed by glutamate dehydrogenase (NAD(P)+): gdh_2 (KSMBR1_2236).
- 5-Aminopentanoate <=> 5-Oxopentanoate. 5-Aminopentanoate + 2-Oxoglutarate <=> 5-Oxopentanoate + L-Glutamate (R02274, EC 2.6.1.48). Catalysed by 4-aminobutyrate aminotransferase / (S)-3-amino-2-methylpropionate transaminase / 5-aminovalerate transaminase: KSMBR1_3228.
- 5-Oxopentanoate <=> Glutarate. 5-Oxopentanoate + NAD+ + H2O <=> Glutarate + NADH + H+ (R02401, EC 1.2.1.20). Catalysed by succinate-semialdehyde dehydrogenase / glutarate-semialdehyde dehydrogenase: gabD (KSMBR1_0558).
- (S)-2-Hydroxyglutarate <=> 2-Oxoglutarate. (S)-2-Hydroxyglutarate + Quinone <=> 2-Oxoglutarate + Hydroquinone (R12217, EC 1.1.5.13). Catalysed by (S)-2-hydroxyglutarate dehydrogenase: KSMBR1_3456.
- Phenylacetic acid <=> Phenylacetyl-CoA. ATP + Phenylacetic acid + CoA <=> AMP + Diphosphate + Phenylacetyl-CoA (R02539, EC 6.2.1.30). Catalysed by phenylacetate-CoA ligase: paaK (KSMBR1_0788).
- Acetate <=> Acetyl-CoA. ATP + Acetate + CoA <=> AMP + Diphosphate + Acetyl-CoA (R00235, EC 6.2.1.1). Catalysed by acetyl-CoA synthetase: acsA_1 (KSMBR1_2887).
- Acetyl-CoA <=> 5-Methyl-5,6,7,8-tetrahydromethanopterin. Acetyl-CoA + 5,6,7,8-Tetrahydromethanopterin <=> CoA + 5-Methyl-5,6,7,8-tetrahydromethanopterin + CO (R09096). Catalysed by acetyl-CoA decarbonylase/synthase, CODH/ACS complex subunit delta: acsD; acetyl-CoA decarbonylase/synthase, CODH/ACS complex subunit gamma: acsC_1.
- (2R)-3-Sulfolactate <=> 3-Sulfopyruvate. (2R)-3-Sulfolactate + NAD+ <=> 3-Sulfopyruvate + NADH + H+ (R07136, EC 1.1.1.37). Catalysed by malate dehydrogenase: mdh.
- L-Aspartate <=> 4-Phospho-L-aspartate. ATP + L-Aspartate <=> ADP + 4-Phospho-L-aspartate (R00480, EC 2.7.2.4). Catalysed by aspartate kinase: lysC (KSMBR1_3783).
- 4-Phospho-L-aspartate <=> L-Aspartate 4-semialdehyde. L-Aspartate 4-semialdehyde + Orthophosphate + NADP+ <=> 4-Phospho-L-aspartate + NADPH + H+ (R02291, EC 1.2.1.11). Catalysed by aspartate-semialdehyde dehydrogenase: asd (KSMBR1_0648).
- L-Xylulose 5-phosphate <=> L-Ribulose 5-phosphate. L-Ribulose 5-phosphate <=> L-Xylulose 5-phosphate (R03244, EC 5.1.3.22). Catalysed by L-ribulose-5-phosphate 3-epimerase: ulaE (KSMBR1_2322).
- Oxaloacetate <=> Phosphoenolpyruvate. ATP + Oxaloacetate <=> ADP + Phosphoenolpyruvate + CO2 (R00341, EC 4.1.1.49). Catalysed by phosphoenolpyruvate carboxykinase (ATP): pckA (KSMBR1_0270).
- Adenylyl sulfate <=> Sulfite. AMP + Sulfite + FAD <=> Adenylyl sulfate + FADH2 (R08553, EC 1.8.99.2). Catalysed by adenylylsulfate reductase, subunit A: apsA (KSMBR1_3876); adenylylsulfate reductase, subunit B: aprB (KSMBR1_3875).
- Hydroxylamine <=> Nitrite. Hydroxylamine + H2O + 4 Ferricytochrome c <=> Nitrite + 4 Ferrocytochrome c + 5 H+ (R10164, EC 1.7.2.6). Catalysed by hydroxylamine dehydrogenase: hao_1 (KSMBR1_1764), hao_2 (KSMBR1_2163), hao_5 (KSMBR1_3397), hao_6 (KSMBR1_3422), hao_7 (KSMBR1_3442), hao_8 (KSMBR1_3792).
- CO <=> Acetyl-CoA. Acetyl-CoA + Tetrahydrosarcinapterin <=> CoA + 5-Methyl-H4SPT + CO (R10219). Catalysed by acetyl-CoA decarbonylase/synthase, CODH/ACS complex subunit delta: acsD; acetyl-CoA decarbonylase/synthase, CODH/ACS complex subunit gamma: acsC_1.
- Nitrate <=> Nitrite. Nitrate + Hydroquinone <=> Nitrite + Quinone + H2O (R09497, EC 1.7.5.1). Catalysed by nitrate reductase / nitrite oxidoreductase, alpha subunit: nrxA; nitrate reductase / nitrite oxidoreductase, beta subunit: nrxB.
- (Z)-But-2-ene-1,2,3-tricarboxylate <=> (2S,3R)-3-Hydroxybutane-1,2,3-tricarboxylate. (2S,3R)-3-Hydroxybutane-1,2,3-tricarboxylate <=> (Z)-But-2-ene-1,2,3-tricarboxylate + H2O (R04425, EC 4.2.1.99). Catalysed by aconitate hydratase A / 2-methylisocitrate dehydratase: acnA.
- Acetaldehyde <=> Acetate. Acetaldehyde + NAD+ + H2O <=> Acetate + NADH + H+ (R00710, EC 1.2.1.3). Catalysed by aldehyde dehydrogenase (NAD+): aldH (KSMBR1_3337).
- Acetate <=> Acetyl-CoA. ATP + Acetate + CoA <=> ADP + Acetyl-CoA + Orthophosphate (R00229, EC 6.2.1.13). Catalysed by acetate---CoA ligase (ADP-forming) subunit alpha: acs (KSMBR1_2202); acetate---CoA ligase (ADP-forming) subunit beta: pauA_4 (KSMBR1_0952), acdB (KSMBR1_3045).
- Glycolate <=> Glyoxylate. Glycolate + Oxygen <=> Glyoxylate + Hydrogen peroxide (R00475, EC 1.1.3.15). Catalysed by glycolate dehydrogenase FAD-linked subunit: glcD (KSMBR1_2379); glycolate dehydrogenase iron-sulfur subunit: KSMBR1_3007.
- Glycolate <=> Glyoxylate. Glycolate + Acceptor <=> Glyoxylate + Reduced acceptor (R00476, EC 1.1.99.14). Catalysed by glycolate dehydrogenase FAD-linked subunit: glcD; glycolate dehydrogenase iron-sulfur subunit: KSMBR1_3007.
- Pyruvate <=> Phosphoenolpyruvate. ATP + Pyruvate <=> ADP + Phosphoenolpyruvate (R00200, EC 2.7.1.40). Catalysed by pyruvate kinase: pykF (KSMBR1_0424).
- Pyruvate <=> Acetyl-CoA. Pyruvate + CoA + NAD+ <=> Acetyl-CoA + CO2 + NADH + H+ (R00209, EC 1.2.1.104). Catalysed by dihydrolipoyl dehydrogenase: pdhD (KSMBR1_3479).
- Succinate semialdehyde <=> Succinate. Succinate semialdehyde + NAD+ + H2O <=> Succinate + NADH + H+ (R00713, EC 1.2.1.16). Catalysed by succinate-semialdehyde dehydrogenase / glutarate-semialdehyde dehydrogenase: gabD.
- Succinate semialdehyde <=> Succinate. Succinate semialdehyde + NADP+ + H2O <=> Succinate + NADPH + H+ (R00714, EC 1.2.1.16, 1.2.1.79). Catalysed by succinate-semialdehyde dehydrogenase / glutarate-semialdehyde dehydrogenase: gabD.
- L-Glutamate <=> 2-Oxoglutarate. L-Glutamate + NAD+ + H2O <=> 2-Oxoglutarate + Ammonia + NADH + H+ (R00243, EC 1.4.1.3). Catalysed by glutamate dehydrogenase (NAD(P)+): gdh_2.
- 2-Oxoglutarate <=> Succinyl-CoA. 2-Oxoglutarate + CoA + NAD+ <=> Succinyl-CoA + CO2 + NADH + H+ (R08549, EC 1.2.1.105). Catalysed by dihydrolipoyl dehydrogenase: pdhD.
- 4-Aminobutanoate <=> Succinate semialdehyde. 4-Aminobutanoate + 2-Oxoglutarate <=> Succinate semialdehyde + L-Glutamate (R01648, EC 2.6.1.19). Catalysed by 4-aminobutyrate aminotransferase / (S)-3-amino-2-methylpropionate transaminase / 5-aminovalerate transaminase: KSMBR1_3228.
- L-Glutamate <=> L-Glutamyl-tRNA(Glu). tRNA(Glu) + L-Glutamate + ATP <=> L-Glutamyl-tRNA(Glu) + Diphosphate + AMP (R05578, EC 6.1.1.17). Catalysed by glutamyl-tRNA synthetase: gltX (KSMBR1_1169).
- L-Glutamyl-tRNA(Glu) <=> (S)-4-Amino-5-oxopentanoate. L-Glutamyl-tRNA(Glu) + NADPH + H+ <=> (S)-4-Amino-5-oxopentanoate + tRNA(Glu) + NADP+ (R04109, EC 1.2.1.70). Catalysed by glutamyl-tRNA reductase: hemA (KSMBR1_3624).
- (S)-4-Amino-5-oxopentanoate <=> 5-Aminolevulinate. 5-Aminolevulinate <=> (S)-4-Amino-5-oxopentanoate (R02272, EC 5.4.3.8). Catalysed by glutamate-1-semialdehyde 2,1-aminomutase: hemL (KSMBR1_0132).
- 5-Aminolevulinate <=> Porphobilinogen. 2 5-Aminolevulinate <=> Porphobilinogen + 2 H2O (R00036, EC 4.2.1.24). Catalysed by porphobilinogen synthase: hemB (KSMBR1_2013).
- Porphobilinogen <=> Hydroxymethylbilane. 4 Porphobilinogen + H2O <=> Hydroxymethylbilane + 4 Ammonia (R00084, EC 2.5.1.61). Catalysed by hydroxymethylbilane synthase: hemC (KSMBR1_3922).
- Hydroxymethylbilane <=> Uroporphyrinogen III. Hydroxymethylbilane <=> Uroporphyrinogen III + H2O (R03165, EC 4.2.1.75). Catalysed by uroporphyrinogen III methyltransferase / synthase: cobA_1 (KSMBR1_0688).
- Uroporphyrinogen III <=> Precorrin 2. 2 S-Adenosyl-L-methionine + Uroporphyrinogen III <=> 2 S-Adenosyl-L-homocysteine + Precorrin 2 (R03194, EC 2.1.1.107). Catalysed by uroporphyrinogen III methyltransferase / synthase: cobA_1.
- 3-Phospho-D-glycerate <=> 3-Phosphonooxypyruvate. 3-Phospho-D-glycerate + NAD+ <=> 3-Phosphonooxypyruvate + NADH + H+ (R01513, EC 1.1.1.95). Catalysed by D-3-phosphoglycerate dehydrogenase / 2-oxoglutarate reductase: serA (KSMBR1_1633).
- D-Glyceraldehyde 3-phosphate <=> 3-Phospho-D-glycerate. D-Glyceraldehyde 3-phosphate + NADP+ + H2O <=> 3-Phospho-D-glycerate + NADPH + H+ (R01058, EC 1.2.1.9). Catalysed by glyceraldehyde-3-phosphate dehydrogenase (NADP+): gapN (KSMBR1_0641).
- D-Fructose 6-phosphate <=> D-Fructose 1,6-bisphosphate. Diphosphate + D-Fructose 6-phosphate <=> Orthophosphate + D-Fructose 1,6-bisphosphate (R00764, EC 2.7.1.90). Catalysed by ATP-dependent phosphofructokinase / diphosphate-dependent phosphofructokinase: pfk.
- D-Ribose 5-phosphate <=> 5-Phospho-alpha-D-ribose 1-diphosphate. ATP + D-Ribose 5-phosphate <=> AMP + 5-Phospho-alpha-D-ribose 1-diphosphate (R01049, EC 2.7.6.1). Catalysed by ribose-phosphate pyrophosphokinase: prsA (KSMBR1_3023).
- Glutaconyl-1-CoA <=> Crotonoyl-CoA. Glutaconyl-1-CoA <=> Crotonoyl-CoA + CO2 (R03028, EC 1.3.8.6, 7.2.4.5). Catalysed by carboxybiotin decarboxylase: mmdB (KSMBR1_1801).
- L-Serine <=> O-Acetyl-L-serine. L-Serine + Acetyl-CoA <=> O-Acetyl-L-serine + CoA (R00586, EC 2.3.1.30). Catalysed by serine O-acetyltransferase: cysE (KSMBR1_0622).
- Hydrogen sulfide + O-Acetyl-L-serine <=> Acetate + L-Cysteine. O-Acetyl-L-serine + Hydrogen sulfide <=> L-Cysteine + Acetate (R00897, EC 2.5.1.47). Catalysed by cysteine synthase: cysK (KSMBR1_0621).
- L-Serine <=> 5,10-Methylenetetrahydromethanopterin. L-Serine + 5,6,7,8-Tetrahydromethanopterin <=> 5,10-Methylenetetrahydromethanopterin + Glycine + H2O (R09099, EC 2.1.2.1). Catalysed by glycine hydroxymethyltransferase: glyA.
- 2-Phospho-D-glycerate <=> 3-Phospho-D-glycerate (R01518, EC 5.4.2.11, 5.4.2.12). Catalysed by 2,3-bisphosphoglycerate-dependent phosphoglycerate mutase: gpm (KSMBR1_0298); 2,3-bisphosphoglycerate-independent phosphoglycerate mutase: ppd (KSMBR1_0297), apgM1 (KSMBR1_1005).
- alpha-D-Glucose 6-phosphate <=> beta-D-Fructose 6-phosphate (R02740, EC 5.3.1.9). Catalysed by glucose-6-phosphate isomerase: gpi.
- 4-Hydroxybenzoate <=> Phenol. 4-Hydroxybenzoate <=> Phenol + CO2 (R01238, EC 4.1.1.61). Catalysed by flavin prenyltransferase: KSMBR1_2954; 4-hydroxybenzoate decarboxylase subunit C: KSMBR1_0964.
- D-Gluconic acid <=> 6-Phospho-D-gluconate. ATP + D-Gluconic acid <=> ADP + 6-Phospho-D-gluconate (R01737, EC 2.7.1.12). Catalysed by gluconokinase: gntK (KSMBR1_1905).
- D-Gluconic acid <=> 2-Keto-D-gluconic acid. D-Gluconic acid + FAD <=> 2-Keto-D-gluconic acid + FADH2 (R01741, EC 1.1.99.3). Catalysed by gluconate 2-dehydrogenase gamma chain: KSMBR1_2574.
- L-Aspartate 4-semialdehyde <=> (2S,4S)-4-Hydroxy-2,3,4,5-tetrahydrodipicolinate. L-Aspartate 4-semialdehyde + Pyruvate <=> (2S,4S)-4-Hydroxy-2,3,4,5-tetrahydrodipicolinate + H2O (R10147, EC 4.3.3.7). Catalysed by 4-hydroxy-tetrahydrodipicolinate synthase: dapA (KSMBR1_1194).
- Xanthine <=> Urate. Xanthine + NAD+ + H2O <=> Urate + NADH + H+ (R02103, EC 1.17.1.4). Catalysed by xanthine dehydrogenase small subunit: xdhA (KSMBR1_1092); xanthine dehydrogenase large subunit: xdhB (KSMBR1_1091).
- Ammonia <=> L-Glutamine. ATP + L-Glutamate + Ammonia <=> ADP + Orthophosphate + L-Glutamine (R00253, EC 6.3.1.2). Catalysed by glutamine synthetase: glnA_1 (KSMBR1_0034), glnA_2 (KSMBR1_0678).
- 3'-Phosphoadenylyl sulfate <=> Adenylyl sulfate. 3'-Phosphoadenylyl sulfate + H2O <=> Adenylyl sulfate + Orthophosphate (R00508, EC 3.1.3.7). Catalysed by 3'(2'), 5'-bisphosphate nucleotidase: cysQ (KSMBR1_2492); bifunctional oligoribonuclease and PAP phosphatase NrnA: KSMBR1_2390.
- Hydrogen sulfide <=> Sulfite. Sulfite + 3 NADH + 3 H+ <=> Hydrogen sulfide + 3 NAD+ + 3 H2O (R10146). Catalysed by anaerobic sulfite reductase subunit C: asrC_2.
- Thiosulfate <=> Sulfite. Thiosulfate + Cyanide ion <=> Sulfite + Thiocyanate (R01931, EC 2.8.1.1). Catalysed by thiosulfate sulfurtransferase: pspE_rst (KSMBR1_3878).
- Carbamoyl phosphate <=> Ammonia + CO2. ATP + Ammonia + HCO3- <=> ADP + Carbamoyl phosphate + H2O (R00150, EC 2.7.2.2). Catalysed by carbamate kinase: cbk (KSMBR1_1287).
- UDP-glucose <=> UDP-glucuronate. UDP-glucose + H2O + 2 NAD+ <=> UDP-glucuronate + 2 NADH + 2 H+ (R00286, EC 1.1.1.22). Catalysed by UDPglucose 6-dehydrogenase: KSMBR1_0073, KSMBR1_0537.
- O-Phospho-L-serine <=> L-Serine. O-Phospho-L-serine + H2O <=> L-Serine + Orthophosphate (R00582, EC 3.1.3.3). Catalysed by phosphoserine phosphatase: KSMBR1_4022.
- Ethanol <=> Acetaldehyde. Ethanol + NAD+ <=> Acetaldehyde + NADH + H+ (R00754, EC 1.1.1.1). Catalysed by alcohol dehydrogenase, propanol-preferring: adh_2 (KSMBR1_1900).
- D-Fructose 1-phosphate <=> Glycerone phosphate. D-Fructose 1-phosphate <=> Glycerone phosphate + D-Glyceraldehyde (R02568, EC 4.1.2.13). Catalysed by fructose-bisphosphate aldolase, class II: fba_2.
- beta-D-Glucose <=> beta-D-Glucose 6-phosphate. ATP + beta-D-Glucose <=> ADP + beta-D-Glucose 6-phosphate (R01600, EC 2.7.1.2). Catalysed by glucokinase: glk (KSMBR1_0164).
- alpha-D-Glucose <=> alpha-D-Glucose 6-phosphate. ATP + alpha-D-Glucose <=> ADP + alpha-D-Glucose 6-phosphate (R01786, EC 2.7.1.2). Catalysed by glucokinase: glk.
- Benzoyl phosphate <=> Benzoate. Benzoyl phosphate + H2O <=> Benzoate + Orthophosphate (R01421, EC 3.6.1.7). Catalysed by acylphosphatase: acyp2 (KSMBR1_1515).
- O-Phospho-L-homoserine <=> L-Threonine. O-Phospho-L-homoserine + H2O <=> L-Threonine + Orthophosphate (R01466, EC 4.2.3.1). Catalysed by threonine synthase: KSMBR1_0976, thrC (KSMBR1_3187).
- L-Homoserine <=> L-Aspartate 4-semialdehyde. L-Homoserine + NAD+ <=> L-Aspartate 4-semialdehyde + NADH + H+ (R01773, EC 1.1.1.3). Catalysed by homoserine dehydrogenase: hom (KSMBR1_0296).
- L-Homoserine <=> L-Aspartate 4-semialdehyde. L-Homoserine + NADP+ <=> L-Aspartate 4-semialdehyde + NADPH + H+ (R01775, EC 1.1.1.3). Catalysed by homoserine dehydrogenase: hom.
- N-Succinyl-LL-2,6-diaminoheptanedioate <=> LL-2,6-Diaminoheptanedioate. N-Succinyl-LL-2,6-diaminoheptanedioate + H2O <=> Succinate + LL-2,6-Diaminoheptanedioate (R02734, EC 3.5.1.18). Catalysed by succinyl-diaminopimelate desuccinylase: dapE (KSMBR1_0962).
- LL-2,6-Diaminoheptanedioate <=> meso-2,6-Diaminoheptanedioate (R02735, EC 5.1.1.7). Catalysed by diaminopimelate epimerase: dapF (KSMBR1_1352).
- meso-2,6-Diaminoheptanedioate <=> L-Lysine. meso-2,6-Diaminoheptanedioate <=> L-Lysine + CO2 (R00451, EC 4.1.1.20). Catalysed by diaminopimelate decarboxylase: lysa (KSMBR1_3804).
- 2-Carboxy-2,5-dihydro-5-oxofuran-2-acetate <=> 2-Oxo-2,3-dihydrofuran-5-acetate. 2-Carboxy-2,5-dihydro-5-oxofuran-2-acetate <=> 2-Oxo-2,3-dihydrofuran-5-acetate + CO2 (R03470, EC 4.1.1.44). Catalysed by 4-carboxymuconolactone decarboxylase: KSMBR1_3469.
- D-Allose 6-phosphate <=> D-Allulose 6-phosphate (R09030, EC 5.3.1.6). Catalysed by ribose 5-phosphate isomerase B: rpiB.
- 2,3,4,5-Tetrahydrodipicolinate <=> (2S,4S)-4-Hydroxy-2,3,4,5-tetrahydrodipicolinate. 2,3,4,5-Tetrahydrodipicolinate + NAD+ + H2O <=> (2S,4S)-4-Hydroxy-2,3,4,5-tetrahydrodipicolinate + NADH + H+ (R04198, EC 1.17.1.8). Catalysed by 4-hydroxy-tetrahydrodipicolinate reductase: dapB (KSMBR1_2619).
- 2,3,4,5-Tetrahydrodipicolinate <=> (2S,4S)-4-Hydroxy-2,3,4,5-tetrahydrodipicolinate. 2,3,4,5-Tetrahydrodipicolinate + NADP+ + H2O <=> (2S,4S)-4-Hydroxy-2,3,4,5-tetrahydrodipicolinate + NADPH + H+ (R04199, EC 1.17.1.8). Catalysed by 4-hydroxy-tetrahydrodipicolinate reductase: dapB.
- N-Succinyl-LL-2,6-diaminoheptanedioate <=> N-Succinyl-2-L-amino-6-oxoheptanedioate. N-Succinyl-LL-2,6-diaminoheptanedioate + 2-Oxoglutarate <=> N-Succinyl-2-L-amino-6-oxoheptanedioate + L-Glutamate (R04475, EC 2.6.1.17). Catalysed by acetylornithine/N-succinyldiaminopimelate aminotransferase: argD (KSMBR1_2877).
- Chloroacetaldehyde <=> Chloroacetic acid. Chloroacetaldehyde + NAD+ + H2O <=> Chloroacetic acid + NADH + H+ (R05286, EC 1.2.1.3). Catalysed by aldehyde dehydrogenase (NAD+): aldH.
- trans-3-Chloro-2-propene-1-ol <=> trans-3-Chloroallyl aldehyde. trans-3-Chloro-2-propene-1-ol + NAD+ <=> trans-3-Chloroallyl aldehyde + NADH + H+ (R05233, EC 1.1.1.1). Catalysed by alcohol dehydrogenase, propanol-preferring: adh_2.
- trans-3-Chloroallyl aldehyde <=> trans-3-Chloroacrylic acid. trans-3-Chloroallyl aldehyde + H2O <=> trans-3-Chloroacrylic acid + 2 H+ (R05237, EC 1.2.1.3). Catalysed by aldehyde dehydrogenase (NAD+): aldH.
- cis-3-Chloro-2-propene-1-ol <=> cis-3-Chloroallyl aldehyde. cis-3-Chloro-2-propene-1-ol + NAD+ <=> cis-3-Chloroallyl aldehyde + NADH + H+ (R05234, EC 1.1.1.1). Catalysed by alcohol dehydrogenase, propanol-preferring: adh_2.
- cis-3-Chloroallyl aldehyde <=> cis-3-Chloroacrylic acid. cis-3-Chloroallyl aldehyde + H2O <=> cis-3-Chloroacrylic acid + 2 H+ (R05238, EC 1.2.1.3). Catalysed by aldehyde dehydrogenase (NAD+): aldH.
- 1-Hydroxymethylnaphthalene <=> 1-Naphthaldehyde. 1-Hydroxymethylnaphthalene + NAD+ <=> 1-Naphthaldehyde + NADH + H+ (R06917, EC 1.1.1.1). Catalysed by alcohol dehydrogenase, propanol-preferring: adh_2.
- (2-Naphthyl)methanol <=> 2-Naphthaldehyde. (2-Naphthyl)methanol + NAD+ <=> 2-Naphthaldehyde + NADH + H+ (R06927, EC 1.1.1.1). Catalysed by alcohol dehydrogenase, propanol-preferring: adh_2.
- 2,4-Diamino-6-nitrotoluene <=> 2,4-Diamino-6-hydroxylaminotoluene (R08034, EC 1.2.7.1, 1.2.7.4). Catalysed by pyruvate ferredoxin oxidoreductase alpha subunit: KSMBR1_2883; pyruvate ferredoxin oxidoreductase beta subunit: KSMBR1_2881; pyruvate ferredoxin oxidoreductase gamma subunit: KSMBR1_2156; anaerobic carbon-monoxide dehydrogenase iron sulfur subunit: cooF; anaerobic carbon-monoxide dehydrogenase catalytic subunit: cdh_acsA, acsA_2.

[Other genes on the map]
- adh1a (KSMBR1_2588): hypothetical protein [K22969; EC 1.1.1.47]

Name of this pathway: Microbial metabolism in diverse environments - Candidatus Kuenenia stuttgartensis
KEGG pathway kst01120
Class: Pathway map

[Modules complete in this genome]
- Formaldehyde assimilation, ribulose monophosphate pathway (M00345)
- Pentose phosphate pathway (Pentose phosphate cycle) (M00004)
- Pentose phosphate pathway, oxidative phase, glucose-6P => ribulose-5P (M00006)
- Pentose phosphate pathway, non-oxidative phase, fructose-6P => ribose-5P (M00007)
- CAM (Crassulacean acid metabolism), dark (M00168)
- Anammox, nitrite + ammonia => nitrogen (M00973)
